Metabolic pathways - Massilia sp. YMA4 (part 2 of 9)
KEGG pathway masy01100
Organism: Massilia sp. YMA4 (Prokaryotes > Bacteria > Betaproteobacteria > Massilia)
The steps and any description are KEGG's general ones. This genome's genes are matched to them by orthology.

Glycolysis (Embden-Meyerhof pathway), glucose => pyruvate (module M00001, complete in this genome):
3) D-Fructose 6-phosphate <=> D-Fructose 1,6-bisphosphate. ATP + D-Fructose 6-phosphate <=> ADP + D-Fructose 1,6-bisphosphate (R00756, EC 2.7.1.11). Catalysed by ATP-dependent phosphofructokinase / diphosphate-dependent phosphofructokinase: DPH57_17595.
4) D-Fructose 1,6-bisphosphate <=> Glycerone phosphate + D-Glyceraldehyde 3-phosphate (R01068, EC 4.1.2.13). Catalysed by fructose-bisphosphate aldolase, class II: DPH57_17440.
5) Glycerone phosphate <=> D-Glyceraldehyde 3-phosphate. D-Glyceraldehyde 3-phosphate <=> Glycerone phosphate (R01015, EC 5.3.1.1). Catalysed by triosephosphate isomerase (TIM): DPH57_01565.
6) D-Glyceraldehyde 3-phosphate <=> 3-Phospho-D-glyceroyl phosphate. D-Glyceraldehyde 3-phosphate + Orthophosphate + NAD+ <=> 3-Phospho-D-glyceroyl phosphate + NADH + H+ (R01061, EC 1.2.1.12). Catalysed by glyceraldehyde 3-phosphate dehydrogenase (phosphorylating): gap (DPH57_13845).
7) 3-Phospho-D-glyceroyl phosphate <=> 3-Phospho-D-glycerate. ATP + 3-Phospho-D-glycerate <=> ADP + 3-Phospho-D-glyceroyl phosphate (R01512, EC 2.7.2.3). Catalysed by phosphoglycerate kinase: pgk (DPH57_17450).
8) 3-Phospho-D-glycerate <=> 2-Phospho-D-glycerate. 2-Phospho-D-glycerate <=> 3-Phospho-D-glycerate (R01518, EC 5.4.2.11). Catalysed by 2,3-bisphosphoglycerate-dependent phosphoglycerate mutase: DPH57_22100; 2,3-bisphosphoglycerate-dependent phosphoglycerate mutase: DPH57_15555.
9) 2-Phospho-D-glycerate <=> Phosphoenolpyruvate. 2-Phospho-D-glycerate <=> Phosphoenolpyruvate + H2O (R00658, EC 4.2.1.11). Catalysed by enolase 1/2/3: DPH57_27050.
10) Phosphoenolpyruvate <=> Pyruvate. ATP + Pyruvate <=> ADP + Phosphoenolpyruvate (R00200, EC 2.7.1.40). Catalysed by pyruvate kinase: pyk (DPH57_17445).

Lysine biosynthesis, succinyl-DAP pathway, aspartate => lysine (module M00016, complete in this genome):
1) L-Aspartate <=> 4-Phospho-L-aspartate. ATP + L-Aspartate <=> ADP + 4-Phospho-L-aspartate (R00480, EC 2.7.2.4). Catalysed by aspartate kinase: DPH57_09650.
2) 4-Phospho-L-aspartate <=> L-Aspartate 4-semialdehyde. L-Aspartate 4-semialdehyde + Orthophosphate + NADP+ <=> 4-Phospho-L-aspartate + NADPH + H+ (R02291, EC 1.2.1.11). Catalysed by aspartate-semialdehyde dehydrogenase: asd (DPH57_00270).
3) L-Aspartate 4-semialdehyde <=> (2S,4S)-4-Hydroxy-2,3,4,5-tetrahydrodipicolinate. L-Aspartate 4-semialdehyde + Pyruvate <=> (2S,4S)-4-Hydroxy-2,3,4,5-tetrahydrodipicolinate + H2O (R10147, EC 4.3.3.7). Catalysed by 4-hydroxy-tetrahydrodipicolinate synthase: DPH57_00035.
4) (2S,4S)-4-Hydroxy-2,3,4,5-tetrahydrodipicolinate <=> 2,3,4,5-Tetrahydrodipicolinate. 2,3,4,5-Tetrahydrodipicolinate + NAD+ + H2O <=> (2S,4S)-4-Hydroxy-2,3,4,5-tetrahydrodipicolinate + NADH + H+ (R04198, EC 1.17.1.8). Catalysed by 4-hydroxy-tetrahydrodipicolinate reductase: DPH57_18180. Alternatively: 2,3,4,5-Tetrahydrodipicolinate + NADP+ + H2O <=> (2S,4S)-4-Hydroxy-2,3,4,5-tetrahydrodipicolinate + NADPH + H+ (R04199, EC 1.17.1.8). Catalysed by 4-hydroxy-tetrahydrodipicolinate reductase: DPH57_18180.
5) 2,3,4,5-Tetrahydrodipicolinate <=> N-Succinyl-2-L-amino-6-oxoheptanedioate. Succinyl-CoA + 2,3,4,5-Tetrahydrodipicolinate + H2O <=> CoA + N-Succinyl-2-L-amino-6-oxoheptanedioate (R04365, EC 2.3.1.117). Catalysed by 2,3,4,5-tetrahydropyridine-2,6-dicarboxylate N-succinyltransferase: dapD (DPH57_02010).
6) N-Succinyl-2-L-amino-6-oxoheptanedioate <=> N-Succinyl-LL-2,6-diaminoheptanedioate. N-Succinyl-LL-2,6-diaminoheptanedioate + 2-Oxoglutarate <=> N-Succinyl-2-L-amino-6-oxoheptanedioate + L-Glutamate (R04475, EC 2.6.1.17). Catalysed by N-succinyldiaminopimelate aminotransferase: DPH57_02015.
7) N-Succinyl-LL-2,6-diaminoheptanedioate <=> LL-2,6-Diaminoheptanedioate. N-Succinyl-LL-2,6-diaminoheptanedioate + H2O <=> Succinate + LL-2,6-Diaminoheptanedioate (R02734, EC 3.5.1.18). Catalysed by succinyl-diaminopimelate desuccinylase: DPH57_01995.
8) LL-2,6-Diaminoheptanedioate <=> meso-2,6-Diaminoheptanedioate (R02735, EC 5.1.1.7). Catalysed by diaminopimelate epimerase: DPH57_22230.
9) meso-2,6-Diaminoheptanedioate <=> L-Lysine. meso-2,6-Diaminoheptanedioate <=> L-Lysine + CO2 (R00451, EC 4.1.1.20). Catalysed by diaminopimelate decarboxylase: DPH57_04975, lysA (DPH57_22945).

Cobalamin biosynthesis, cobyrinate a,c-diamide => cobalamin (module M00122, complete in this genome):
1) Cob(II)yrinate a,c diamide <=> Adenosyl cobyrinate a,c diamide. 2 ATP + 2 Cob(II)yrinate a,c diamide + [Reduced NADPH---hemoprotein reductase] <=> 2 Triphosphate + 2 Adenosyl cobyrinate a,c diamide + [Oxidized NADPH---hemoprotein reductase] (R12184, EC 2.5.1.17). Catalysed by cob(I)alamin adenosyltransferase: DPH57_15305; cob(I)alamin adenosyltransferase: cobO (DPH57_24175).
2) Adenosyl cobyrinate a,c diamide <=> Adenosyl cobyrinate hexaamide. Adenosyl cobyrinate a,c diamide + 4 L-Glutamine + 4 ATP + 4 H2O <=> Adenosyl cobyrinate hexaamide + 4 L-Glutamate + 4 Orthophosphate + 4 ADP (R05225, EC 6.3.5.10). Catalysed by adenosylcobyric acid synthase: DPH57_24145.
3) Adenosyl cobyrinate hexaamide <=> Adenosyl cobinamide. ATP + Adenosyl cobyrinate hexaamide + (R)-1-Aminopropan-2-ol <=> ADP + Orthophosphate + Adenosyl cobinamide (R07302, EC 6.3.1.10). Catalysed by cobalamin biosynthesis protein CobC: DPH57_24155; adenosylcobinamide-phosphate synthase: DPH57_13085, DPH57_24160.
4) Adenosyl cobinamide <=> Adenosyl cobinamide phosphate. Adenosyl cobinamide + ATP <=> Adenosyl cobinamide phosphate + ADP (R05221, EC 2.7.1.156). Catalysed by adenosylcobinamide kinase / adenosylcobinamide-phosphate guanylyltransferase: DPH57_24165. Alternatively: Adenosyl cobinamide + GTP <=> Adenosyl cobinamide phosphate + GDP (R06558, EC 2.7.1.156). Catalysed by adenosylcobinamide kinase / adenosylcobinamide-phosphate guanylyltransferase: DPH57_24165.
- Alternative to steps 3-4: Adenosyl cobyrinate hexaamide <=> Adenosyl cobinamide phosphate. Adenosyl cobyrinate hexaamide + D-1-Aminopropan-2-ol O-phosphate + ATP <=> Adenosyl cobinamide phosphate + ADP + Orthophosphate (R06529, EC 6.3.1.10). Catalysed by cobalamin biosynthesis protein CobC: DPH57_24155; adenosylcobinamide-phosphate synthase: DPH57_13085, DPH57_24160.
5) Adenosyl cobinamide phosphate <=> Adenosine-GDP-cobinamide. Adenosyl cobinamide phosphate + GTP <=> Adenosine-GDP-cobinamide + Diphosphate (R05222, EC 2.7.7.62). Catalysed by adenosylcobinamide kinase / adenosylcobinamide-phosphate guanylyltransferase: DPH57_24165.
6) New starting compound: Dimethylbenzimidazole <=> N1-(5-Phospho-alpha-D-ribosyl)-5,6-dimethylbenzimidazole. Nicotinate D-ribonucleotide + Dimethylbenzimidazole <=> Nicotinate + N1-(5-Phospho-alpha-D-ribosyl)-5,6-dimethylbenzimidazole + H+ (R04148, EC 2.4.2.21). Catalysed by nicotinate-nucleotide--dimethylbenzimidazole phosphoribosyltransferase: cobT (DPH57_24205).
7) N1-(5-Phospho-alpha-D-ribosyl)-5,6-dimethylbenzimidazole <=> alpha-Ribazole. N1-(5-Phospho-alpha-D-ribosyl)-5,6-dimethylbenzimidazole + H2O <=> alpha-Ribazole + Orthophosphate (R04594, EC 3.1.3.73). Catalysed by alpha-ribazole phosphatase: DPH57_24195.
8) Adenosine-GDP-cobinamide + alpha-Ribazole <=> Cobamide coenzyme. Cobamide coenzyme + GMP <=> Adenosine-GDP-cobinamide + alpha-Ribazole (R05223, EC 2.7.8.26). Catalysed by adenosylcobinamide-GDP ribazoletransferase: DPH57_24200.

Riboflavin biosynthesis, plants and bacteria, GTP => riboflavin/FMN/FAD (module M00125, complete in this genome):
1) GTP <=> 2,5-Diamino-6-(5-phospho-D-ribosylamino)pyrimidin-4(3H)-one. GTP + 4 H2O <=> Formate + 2,5-Diamino-6-(5-phospho-D-ribosylamino)pyrimidin-4(3H)-one + 2 Orthophosphate (R00425, EC 3.5.4.25). Catalysed by GTP cyclohydrolase II: ribA (DPH57_01725); 3,4-dihydroxy 2-butanone 4-phosphate synthase / GTP cyclohydrolase II: ribB (DPH57_11370).
2) 2,5-Diamino-6-(5-phospho-D-ribosylamino)pyrimidin-4(3H)-one <=> 5-Amino-6-(5'-phosphoribosylamino)uracil. 2,5-Diamino-6-(5-phospho-D-ribosylamino)pyrimidin-4(3H)-one + H2O <=> 5-Amino-6-(5'-phosphoribosylamino)uracil + Ammonia (R03459, EC 3.5.4.26). Catalysed by diaminohydroxyphosphoribosylaminopyrimidine deaminase / 5-amino-6-(5-phosphoribosylamino)uracil reductase: ribD (DPH57_11440).
3) 5-Amino-6-(5'-phosphoribosylamino)uracil <=> 5-Amino-6-(5'-phospho-D-ribitylamino)uracil. 5-Amino-6-(5'-phospho-D-ribitylamino)uracil + NADP+ <=> 5-Amino-6-(5'-phosphoribosylamino)uracil + NADPH + H+ (R03458, EC 1.1.1.193). Catalysed by diaminohydroxyphosphoribosylaminopyrimidine deaminase / 5-amino-6-(5-phosphoribosylamino)uracil reductase: ribD.
4) 5-Amino-6-(5'-phospho-D-ribitylamino)uracil <=> 5-Amino-6-(1-D-ribitylamino)uracil. 5-Amino-6-(5'-phospho-D-ribitylamino)uracil + H2O <=> 5-Amino-6-(1-D-ribitylamino)uracil + Orthophosphate (R07280, EC 3.1.3.104). Catalysed by FMN hydrolase / 5-amino-6-(5-phospho-D-ribitylamino)uracil phosphatase: DPH57_18200.
5) New starting compound: D-Ribulose 5-phosphate <=> L-3,4-Dihydroxybutan-2-one 4-phosphate. D-Ribulose 5-phosphate <=> L-3,4-Dihydroxybutan-2-one 4-phosphate + Formate (R07281, EC 4.1.99.12). Catalysed by 3,4-dihydroxy 2-butanone 4-phosphate synthase: ribB (DPH57_02125); 3,4-dihydroxy 2-butanone 4-phosphate synthase / GTP cyclohydrolase II: ribB.
6) 5-Amino-6-(1-D-ribitylamino)uracil + L-3,4-Dihydroxybutan-2-one 4-phosphate <=> 6,7-Dimethyl-8-(D-ribityl)lumazine. 5-Amino-6-(1-D-ribitylamino)uracil + L-3,4-Dihydroxybutan-2-one 4-phosphate <=> 6,7-Dimethyl-8-(D-ribityl)lumazine + 2 H2O + Orthophosphate (R04457, EC 2.5.1.78). Catalysed by 6,7-dimethyl-8-ribityllumazine synthase: DPH57_11365.
7) 6,7-Dimethyl-8-(D-ribityl)lumazine <=> Riboflavin. 2 6,7-Dimethyl-8-(D-ribityl)lumazine <=> Riboflavin + 5-Amino-6-(1-D-ribitylamino)uracil (R00066, EC 2.5.1.9). Catalysed by riboflavin synthase: DPH57_11435.
8) Riboflavin <=> FMN. ATP + Riboflavin <=> ADP + FMN (R00549, EC 2.7.1.26). Catalysed by riboflavin kinase / FMN adenylyltransferase: DPH57_26210.
9) FMN <=> FAD. ATP + FMN <=> Diphosphate + FAD (R00161, EC 2.7.7.2). Catalysed by riboflavin kinase / FMN adenylyltransferase: DPH57_26210.

Gluconeogenesis, oxaloacetate => fructose-6P (module M00003, complete in this genome):
1) Oxaloacetate <=> Phosphoenolpyruvate. GTP + Oxaloacetate <=> GDP + Phosphoenolpyruvate + CO2 (R00431, EC 4.1.1.32). Catalysed by phosphoenolpyruvate carboxykinase (GTP): DPH57_21260. Alternatively: ITP + Oxaloacetate <=> IDP + Phosphoenolpyruvate + CO2 (R00726, EC 4.1.1.32). Catalysed by phosphoenolpyruvate carboxykinase (GTP): DPH57_21260.
2) Phosphoenolpyruvate <=> 2-Phospho-D-glycerate. Reaction R00658 (DPH57_27050), as in step 9 of module M00001.
3) 2-Phospho-D-glycerate <=> 3-Phospho-D-glycerate. Reaction R01518 (DPH57_22100, DPH57_15555), as in step 8 of module M00001.
4) 3-Phospho-D-glycerate <=> 3-Phospho-D-glyceroyl phosphate. Reaction R01512 (pgk), as in step 7 of module M00001.
5) 3-Phospho-D-glyceroyl phosphate <=> D-Glyceraldehyde 3-phosphate. Reaction R01061 (gap), as in step 6 of module M00001.
6) D-Glyceraldehyde 3-phosphate <=> Glycerone phosphate. Reaction R01015 (DPH57_01565), as in step 5 of module M00001.
7) Glycerone phosphate + D-Glyceraldehyde 3-phosphate <=> D-Fructose 1,6-bisphosphate. Reaction R01068 (DPH57_17440), as in step 4 of module M00001.
8) D-Fructose 1,6-bisphosphate <=> D-Fructose 6-phosphate. D-Fructose 1,6-bisphosphate + H2O <=> D-Fructose 6-phosphate + Orthophosphate (R00762, EC 3.1.3.11). Catalysed by fructose-1,6-bisphosphatase I: DPH57_25175.

Ubiquinone biosynthesis, prokaryotes, chorismate (+ polyprenyl-PP) => ubiquinol (module M00117, complete in this genome):
1) Chorismate <=> 4-Hydroxybenzoate. 4-Hydroxybenzoate + Pyruvate <=> Chorismate (R01302, EC 4.1.3.40). Catalysed by chorismate lyase: DPH57_16320.
2) 4-Hydroxybenzoate + all-trans-Polyprenyl diphosphate <=> 4-Hydroxy-3-polyprenylbenzoate. all-trans-Polyprenyl diphosphate + 4-Hydroxybenzoate <=> 4-Hydroxy-3-polyprenylbenzoate + Diphosphate (R05000, EC 2.5.1.39). Catalysed by 4-hydroxybenzoate polyprenyltransferase: DPH57_15245.
3) 4-Hydroxy-3-polyprenylbenzoate <=> 2-Polyprenylphenol. 2-Polyprenylphenol + CO2 <=> 4-Hydroxy-3-polyprenylbenzoate (R04985, EC 4.1.1.98). Catalysed by 4-hydroxy-3-polyprenylbenzoate decarboxylase: DPH57_11345; flavin prenyltransferase: DPH57_20835.
4) 2-Polyprenylphenol <=> 2-Polyprenyl-6-hydroxyphenol. 2-Polyprenylphenol + NADPH + H+ + Oxygen <=> 2-Polyprenyl-6-hydroxyphenol + NADP+ + H2O (R08768, EC 1.14.13.240). Catalysed by 2-polyprenylphenol 6-hydroxylase: DPH57_24010.
5) 2-Polyprenyl-6-hydroxyphenol <=> 2-Polyprenyl-6-methoxyphenol. 2-Polyprenyl-6-hydroxyphenol + S-Adenosyl-L-methionine <=> 2-Polyprenyl-6-methoxyphenol + S-Adenosyl-L-homocysteine (R08769, EC 2.1.1.222). Catalysed by 2-polyprenyl-6-hydroxyphenyl methylase / 3-demethylubiquinone-9 3-methyltransferase: DPH57_12745.
6) 2-Polyprenyl-6-methoxyphenol <=> 2-Methoxy-6-all-trans-polyprenyl-1,4-benzoquinol. 2-Polyprenyl-6-methoxyphenol + Oxygen <=> 2-Methoxy-6-all-trans-polyprenyl-1,4-benzoquinol + H2O (R12658, EC 1.14.13.-). Catalysed by 2-octaprenyl-6-methoxyphenol hydroxylase: DPH57_18255.
7) 2-Methoxy-6-all-trans-polyprenyl-1,4-benzoquinol <=> 5-Methoxy-2-methyl-3-(all-trans-polyprenyl)benzene-1,4-diol. S-Adenosyl-L-methionine + 2-Methoxy-6-all-trans-polyprenyl-1,4-benzoquinol <=> S-Adenosyl-L-homocysteine + 5-Methoxy-2-methyl-3-(all-trans-polyprenyl)benzene-1,4-diol (R09737, EC 2.1.1.201). Catalysed by demethylmenaquinone methyltransferase / 2-methoxy-6-polyprenyl-1,4-benzoquinol methylase: DPH57_23370.
8) 5-Methoxy-2-methyl-3-(all-trans-polyprenyl)benzene-1,4-diol <=> 3-Demethylubiquinol. 5-Methoxy-2-methyl-3-(all-trans-polyprenyl)benzene-1,4-diol + Reduced acceptor + Oxygen <=> 3-Demethylubiquinol + Acceptor + H2O (R12067, EC 1.14.99.60). Catalysed by 3-demethoxyubiquinol 3-hydroxylase: DPH57_15650.
9) 3-Demethylubiquinol <=> Ubiquinol. S-Adenosyl-L-methionine + 3-Demethylubiquinol <=> S-Adenosyl-L-homocysteine + Ubiquinol (R12657, EC 2.1.1.64). Catalysed by 2-polyprenyl-6-hydroxyphenyl methylase / 3-demethylubiquinone-9 3-methyltransferase: DPH57_12745.

Deoxyribonucleotide biosynthesis, ADP/GDP/CDP/UDP => dATP/dGTP/dCTP/dUTP (module M00053, complete in this genome):
1) ADP <=> dADP. dADP + Thioredoxin disulfide + H2O <=> Thioredoxin + ADP (R02017, EC 1.17.4.1). Catalysed by ribonucleoside-diphosphate reductase alpha chain: DPH57_16400; ribonucleoside-diphosphate reductase beta chain: DPH57_16395.
2) dADP <=> dATP. ATP + dADP <=> ADP + dATP (R01137, EC 2.7.4.6). Catalysed by nucleoside-diphosphate kinase: DPH57_00950.
3) New starting compound: GDP <=> dGDP. dGDP + Thioredoxin disulfide + H2O <=> GDP + Thioredoxin (R02019, EC 1.17.4.1). Catalysed by ribonucleoside-diphosphate reductase alpha chain: DPH57_16400; ribonucleoside-diphosphate reductase beta chain: DPH57_16395.
4) dGDP <=> dGTP. ATP + dGDP <=> ADP + dGTP (R01857, EC 2.7.4.6). Catalysed by nucleoside-diphosphate kinase: DPH57_00950.
5) New starting compound: CDP <=> dCDP. dCDP + Thioredoxin disulfide + H2O <=> Thioredoxin + CDP (R02024, EC 1.17.4.1). Catalysed by ribonucleoside-diphosphate reductase alpha chain: DPH57_16400; ribonucleoside-diphosphate reductase beta chain: DPH57_16395.
6) dCDP <=> dCTP. ATP + dCDP <=> ADP + dCTP (R02326, EC 2.7.4.6). Catalysed by nucleoside-diphosphate kinase: DPH57_00950.
7) New starting compound: UDP <=> dUDP. dUDP + Thioredoxin disulfide + H2O <=> Thioredoxin + UDP (R02018, EC 1.17.4.1). Catalysed by ribonucleoside-diphosphate reductase alpha chain: DPH57_16400; ribonucleoside-diphosphate reductase beta chain: DPH57_16395.
8) dUDP <=> dUTP. ATP + dUDP <=> ADP + dUTP (R02331, EC 2.7.4.6). Catalysed by nucleoside-diphosphate kinase: DPH57_00950.

Ubiquinone biosynthesis, O2-independent, prokaryotes, chorismate (+ polyprenyl-PP) => ubiquinol (module M00989, complete in this genome):
1) Chorismate <=> 4-Hydroxybenzoate. Reaction R01302 (DPH57_16320), as in step 1 of module M00117.
2) 4-Hydroxybenzoate + all-trans-Polyprenyl diphosphate <=> 4-Hydroxy-3-polyprenylbenzoate. Reaction R05000 (DPH57_15245), as in step 2 of module M00117.
3) 4-Hydroxy-3-polyprenylbenzoate <=> 2-Polyprenylphenol. Reaction R04985 (DPH57_11345, DPH57_20835), as in step 3 of module M00117.
4) 2-Polyprenylphenol <=> 2-Polyprenyl-6-hydroxyphenol. 2-Polyprenylphenol + Prephenate + Acceptor <=> 2-Polyprenyl-6-hydroxyphenol + Phenylpyruvate + CO2 + Reduced acceptor (R13439, EC 1.97.1.15). Catalysed by 2-(all-trans-polyprenyl)phenol 6-hydroxylase (prephenate) UbiU: DPH57_05415; 2-(all-trans-polyprenyl)phenol 6-hydroxylase (prephenate) UbiV: DPH57_05420.
5) 2-Polyprenyl-6-hydroxyphenol <=> 2-Polyprenyl-6-methoxyphenol. Reaction R08769 (DPH57_12745), as in step 5 of module M00117.
6) 2-Polyprenyl-6-methoxyphenol <=> 2-Methoxy-6-all-trans-polyprenyl-1,4-benzoquinol. 2-Polyprenyl-6-methoxyphenol + Prephenate + Acceptor <=> 2-Methoxy-6-all-trans-polyprenyl-1,4-benzoquinol + Phenylpyruvate + CO2 + Reduced acceptor (R13440, EC 1.97.1.15). Catalysed by 2-(all-trans-polyprenyl)phenol 6-hydroxylase (prephenate) UbiU: DPH57_05415; 2-(all-trans-polyprenyl)phenol 6-hydroxylase (prephenate) UbiV: DPH57_05420.
7) 2-Methoxy-6-all-trans-polyprenyl-1,4-benzoquinol <=> 5-Methoxy-2-methyl-3-(all-trans-polyprenyl)benzene-1,4-diol. Reaction R09737 (DPH57_23370), as in step 7 of module M00117.
8) 5-Methoxy-2-methyl-3-(all-trans-polyprenyl)benzene-1,4-diol <=> 3-Demethylubiquinol. 5-Methoxy-2-methyl-3-(all-trans-polyprenyl)benzene-1,4-diol + Prephenate + Acceptor <=> 3-Demethylubiquinol + Phenylpyruvate + CO2 + Reduced acceptor (R13441, EC 1.97.1.15). Catalysed by 2-(all-trans-polyprenyl)phenol 6-hydroxylase (prephenate) UbiU: DPH57_05415; 2-(all-trans-polyprenyl)phenol 6-hydroxylase (prephenate) UbiV: DPH57_05420.
9) 3-Demethylubiquinol <=> Ubiquinol. Reaction R12657 (DPH57_12745), as in step 9 of module M00117.

PreQ1 biosynthesis, GTP => 7-Aminomethyl-7-deazaguanine (module M00988, complete in this genome):
1) GTP <=> Formamidopyrimidine nucleoside triphosphate. Reaction R00428 (folE), as in step 1 of module M00126.
2) Formamidopyrimidine nucleoside triphosphate <=> 2,5-Diaminopyrimidine nucleoside triphosphate. Reaction R05046 (folE), as in step 2 of module M00126.
3) 2,5-Diaminopyrimidine nucleoside triphosphate <=> 2,5-Diamino-6-(5'-triphosphoryl-3',4'-trihydroxy-2'-oxopentyl)-amino-4-oxopyrimidine. Reaction R05048 (folE), as in step 3 of module M00126.
4) 2,5-Diamino-6-(5'-triphosphoryl-3',4'-trihydroxy-2'-oxopentyl)-amino-4-oxopyrimidine <=> 7,8-Dihydroneopterin 3'-triphosphate. Reaction R04639 (folE), as in step 4 of module M00126.
5) 7,8-Dihydroneopterin 3'-triphosphate <=> 6-Carboxy-5,6,7,8-tetrahydropterin. 7,8-Dihydroneopterin 3'-triphosphate + H2O <=> 6-Carboxy-5,6,7,8-tetrahydropterin + Acetaldehyde + Triphosphate (R09959, EC 4.1.2.50). Catalysed by 6-pyruvoyltetrahydropterin/6-carboxytetrahydropterin synthase: queD (DPH57_06740).
6) 6-Carboxy-5,6,7,8-tetrahydropterin <=> 7-Carboxy-7-carbaguanine. 6-Carboxy-5,6,7,8-tetrahydropterin <=> 7-Carboxy-7-carbaguanine + Ammonia (R10002, EC 4.3.99.3). Catalysed by 7-carboxy-7-deazaguanine synthase: queE (DPH57_06745).
7) 7-Carboxy-7-carbaguanine <=> 7-Cyano-7-carbaguanine. 2 ATP + Ammonia + 7-Carboxy-7-carbaguanine <=> 2 AMP + 2 Diphosphate + 7-Cyano-7-carbaguanine (R09978, EC 6.3.4.20). Catalysed by 7-cyano-7-deazaguanine synthase: queC (DPH57_23610).
8) 7-Cyano-7-carbaguanine <=> 7-Aminomethyl-7-carbaguanine. 7-Aminomethyl-7-carbaguanine + 2 NADP+ <=> 7-Cyano-7-carbaguanine + 2 NADPH + 2 H+ (R07605, EC 1.7.1.13). Catalysed by 7-cyano-7-deazaguanine reductase: DPH57_23315.

Methylcitrate cycle (module M00982, complete in this genome):
1) Oxaloacetate + Propanoyl-CoA <=> 2-Methylcitrate. 2-Methylcitrate + CoA <=> Propanoyl-CoA + Oxaloacetate + H2O (R00931, EC 2.3.3.5). Catalysed by 2-methylcitrate synthase: DPH57_11995.
2) 2-Methylcitrate <=> 2-Methyl-trans-aconitate. 2-Methylcitrate <=> 2-Methyl-trans-aconitate + H2O (R11263, EC 4.2.1.117). Catalysed by 2-methylcitrate dehydratase (2-methyl-trans-aconitate forming): acnD (DPH57_11990).
3) 2-Methyl-trans-aconitate <=> (Z)-But-2-ene-1,2,3-tricarboxylate (R11264, EC 5.3.3.-). Catalysed by 2-methylaconitate isomerase: prpF (DPH57_11985).
4) (Z)-But-2-ene-1,2,3-tricarboxylate <=> (2S,3R)-3-Hydroxybutane-1,2,3-tricarboxylate. (2S,3R)-3-Hydroxybutane-1,2,3-tricarboxylate <=> (Z)-But-2-ene-1,2,3-tricarboxylate + H2O (R04425, EC 4.2.1.99). Catalysed by aconitate hydratase A / 2-methylisocitrate dehydratase: acnA.
5) (2S,3R)-3-Hydroxybutane-1,2,3-tricarboxylate <=> Succinate. (2S,3R)-3-Hydroxybutane-1,2,3-tricarboxylate <=> Pyruvate + Succinate (R00409, EC 4.1.3.30). Catalysed by isocitrate/methylisocitrate lyase: DPH57_02610, DPH57_05060; methylisocitrate lyase: DPH57_12000.
6) Succinate <=> Fumarate. Reaction R02164 (DPH57_00805, sdhB, sdhC, sdhD), as in step 8 of module M00009.
7) Fumarate <=> (S)-Malate. Reaction R01082 (DPH57_13555, fumC), as in step 9 of module M00009.
8) (S)-Malate <=> Oxaloacetate. Reaction R00342 (DPH57_00785), as in step 10 of module M00009.

Shikimate pathway, phosphoenolpyruvate + erythrose-4P => chorismate (module M00022, complete in this genome):
1) Phosphoenolpyruvate + D-Erythrose 4-phosphate <=> 2-Dehydro-3-deoxy-D-arabino-heptonate 7-phosphate. Phosphoenolpyruvate + D-Erythrose 4-phosphate + H2O <=> 2-Dehydro-3-deoxy-D-arabino-heptonate 7-phosphate + Orthophosphate (R01826, EC 2.5.1.54). Catalysed by 3-deoxy-7-phosphoheptulonate synthase: DPH57_13795, DPH57_24505.
2) 2-Dehydro-3-deoxy-D-arabino-heptonate 7-phosphate <=> 3-Dehydroquinate. 2-Dehydro-3-deoxy-D-arabino-heptonate 7-phosphate <=> 3-Dehydroquinate + Orthophosphate (R03083, EC 4.2.3.4). Catalysed by shikimate kinase / 3-dehydroquinate synthase: DPH57_22995.
3) 3-Dehydroquinate <=> 3-Dehydroshikimate. 3-Dehydroquinate <=> 3-Dehydroshikimate + H2O (R03084, EC 4.2.1.10). Catalysed by 3-dehydroquinate dehydratase II: aroQ (DPH57_16345).
4) 3-Dehydroshikimate <=> Shikimate. Shikimate + NADP+ <=> 3-Dehydroshikimate + NADPH + H+ (R02413, EC 1.1.1.25). Catalysed by shikimate dehydrogenase: DPH57_16305.
5) Shikimate <=> Shikimate 3-phosphate. ATP + Shikimate <=> ADP + Shikimate 3-phosphate (R02412, EC 2.7.1.71). Catalysed by shikimate kinase / 3-dehydroquinate synthase: DPH57_22995.
6) Shikimate 3-phosphate <=> 5-O-(1-Carboxyvinyl)-3-phosphoshikimate. Phosphoenolpyruvate + Shikimate 3-phosphate <=> Orthophosphate + 5-O-(1-Carboxyvinyl)-3-phosphoshikimate (R03460, EC 2.5.1.19). Catalysed by 3-phosphoshikimate 1-carboxyvinyltransferase: aroA (DPH57_12710).
7) 5-O-(1-Carboxyvinyl)-3-phosphoshikimate <=> Chorismate. 5-O-(1-Carboxyvinyl)-3-phosphoshikimate <=> Chorismate + Orthophosphate (R01714, EC 4.2.3.5). Catalysed by chorismate synthase: DPH57_07115.

UDP-MurNAc biosynthesis, Fru-6P => UDP-MurNAc (module M00995, complete in this genome):
1) D-Fructose 6-phosphate <=> D-Glucosamine 6-phosphate. L-Glutamine + D-Fructose 6-phosphate <=> L-Glutamate + D-Glucosamine 6-phosphate (R00768, EC 2.6.1.16). Catalysed by glutamine---fructose-6-phosphate transaminase (isomerizing): DPH57_13000, glmS (DPH57_20135).
2) D-Glucosamine 6-phosphate <=> alpha-D-Glucosamine 1-phosphate. alpha-D-Glucosamine 1-phosphate <=> D-Glucosamine 6-phosphate (R02060, EC 5.4.2.10). Catalysed by phosphoglucosamine mutase: DPH57_09960.
3) alpha-D-Glucosamine 1-phosphate <=> N-Acetyl-alpha-D-glucosamine 1-phosphate. Acetyl-CoA + alpha-D-Glucosamine 1-phosphate <=> CoA + N-Acetyl-alpha-D-glucosamine 1-phosphate (R05332, EC 2.3.1.157). Catalysed by bifunctional UDP-N-acetylglucosamine pyrophosphorylase / glucosamine-1-phosphate N-acetyltransferase: glmU (DPH57_20120).
4) N-Acetyl-alpha-D-glucosamine 1-phosphate <=> UDP-N-acetyl-alpha-D-glucosamine. UTP + N-Acetyl-alpha-D-glucosamine 1-phosphate <=> Diphosphate + UDP-N-acetyl-alpha-D-glucosamine (R00416, EC 2.7.7.23). Catalysed by bifunctional UDP-N-acetylglucosamine pyrophosphorylase / glucosamine-1-phosphate N-acetyltransferase: glmU.
5) UDP-N-acetyl-alpha-D-glucosamine <=> UDP-N-acetyl-3-(1-carboxyvinyl)-D-glucosamine. Phosphoenolpyruvate + UDP-N-acetyl-alpha-D-glucosamine <=> UDP-N-acetyl-3-(1-carboxyvinyl)-D-glucosamine + Orthophosphate (R00660, EC 2.5.1.7). Catalysed by UDP-N-acetylglucosamine 1-carboxyvinyltransferase: murA (DPH57_20930).
6) UDP-N-acetyl-3-(1-carboxyvinyl)-D-glucosamine <=> UDP-N-acetylmuramate. UDP-N-acetylmuramate + NAD+ <=> UDP-N-acetyl-3-(1-carboxyvinyl)-D-glucosamine + NADH + H+ (R03191, EC 1.3.1.98). Catalysed by UDP-N-acetylmuramate dehydrogenase: DPH57_11780. Alternatively: UDP-N-acetylmuramate + NADP+ <=> UDP-N-acetyl-3-(1-carboxyvinyl)-D-glucosamine + NADPH + H+ (R03192, EC 1.3.1.98). Catalysed by UDP-N-acetylmuramate dehydrogenase: DPH57_11780.

Tryptophan biosynthesis, chorismate => tryptophan (module M00023, complete in this genome):
1) Chorismate <=> Anthranilate. Chorismate + Ammonia <=> Anthranilate + Pyruvate + H2O (R00985, EC 4.1.3.27). Catalysed by anthranilate synthase component I: DPH57_24070; anthranilate synthase component II: DPH57_24065. Alternatively: Chorismate + L-Glutamine <=> Anthranilate + Pyruvate + L-Glutamate (R00986, EC 4.1.3.27). Catalysed by anthranilate synthase component I: DPH57_24070; anthranilate synthase component II: DPH57_24065.
2) Anthranilate <=> N-(5-Phospho-D-ribosyl)anthranilate. N-(5-Phospho-D-ribosyl)anthranilate + Diphosphate <=> Anthranilate + 5-Phospho-alpha-D-ribose 1-diphosphate (R01073, EC 2.4.2.18). Catalysed by anthranilate phosphoribosyltransferase: trpD (DPH57_24060).
3) N-(5-Phospho-D-ribosyl)anthranilate <=> 1-(2-Carboxyphenylamino)-1-deoxy-D-ribulose 5-phosphate (R03509, EC 5.3.1.24). Catalysed by phosphoribosylanthranilate isomerase: DPH57_00290.
4) 1-(2-Carboxyphenylamino)-1-deoxy-D-ribulose 5-phosphate <=> Indoleglycerol phosphate. 1-(2-Carboxyphenylamino)-1-deoxy-D-ribulose 5-phosphate <=> Indoleglycerol phosphate + CO2 + H2O (R03508, EC 4.1.1.48). Catalysed by indole-3-glycerol phosphate synthase: DPH57_24050.
5) Indoleglycerol phosphate <=> L-Tryptophan. L-Serine + Indoleglycerol phosphate <=> L-Tryptophan + D-Glyceraldehyde 3-phosphate + H2O (R02722, EC 4.2.1.20). Catalysed by tryptophan synthase alpha chain: DPH57_00300; tryptophan synthase beta chain: trpB (DPH57_00295).

Pyrimidine degradation, uracil => beta-alanine, thymine => 3-aminoisobutanoate (module M00046, complete in this genome):
1) Uracil <=> 5,6-Dihydrouracil. 5,6-Dihydrouracil + NAD+ <=> Uracil + NADH + H+ (R00977, EC 1.3.1.1). Catalysed by dihydropyrimidine dehydrogenase (NAD+) subunit PreT: DPH57_14370; dihydropyrimidine dehydrogenase (NAD+) subunit PreA: DPH57_14365.
2) 5,6-Dihydrouracil <=> 3-Ureidopropionate. 5,6-Dihydrouracil + H2O <=> 3-Ureidopropionate (R02269, EC 3.5.2.2). Catalysed by dihydropyrimidinase: hydA (DPH57_14355).
3) 3-Ureidopropionate <=> beta-Alanine. 3-Ureidopropionate + H2O <=> beta-Alanine + CO2 + Ammonia (R00905, EC 3.5.1.6). Catalysed by beta-ureidopropionase / N-carbamoyl-L-amino-acid hydrolase: DPH57_14335, DPH57_14350.
4) New starting compound: Thymine <=> (R)-5,6-Dihydrothymine. (R)-5,6-Dihydrothymine + NAD+ <=> Thymine + NADH + H+ (R11026, EC 1.3.1.1). Catalysed by dihydropyrimidine dehydrogenase (NAD+) subunit PreT: DPH57_14370; dihydropyrimidine dehydrogenase (NAD+) subunit PreA: DPH57_14365.
5) (R)-5,6-Dihydrothymine <=> (R)-3-Ureidoisobutyrate. (R)-5,6-Dihydrothymine + H2O <=> (R)-3-Ureidoisobutyrate (R03055, EC 3.5.2.2). Catalysed by dihydropyrimidinase: hydA.
6) (R)-3-Ureidoisobutyrate <=> (R)-3-Amino-2-methylpropanoate. (R)-3-Ureidoisobutyrate + H2O <=> (R)-3-Amino-2-methylpropanoate + CO2 + Ammonia (R04666, EC 3.5.1.6). Catalysed by beta-ureidopropionase / N-carbamoyl-L-amino-acid hydrolase: DPH57_14335, DPH57_14350.

Glyoxylate cycle (module M00012, complete in this genome):
1) Acetyl-CoA + Oxaloacetate <=> Citrate. Reaction R00351 (gltA, DPH57_11995), as in step 1 of module M00009.
2) Citrate <=> cis-Aconitate. Reaction R01325 (acnA), as in step 2 of module M00009.
3) cis-Aconitate <=> Isocitrate. Reaction R01900 (acnA), as in step 2 of module M00009.
4) Isocitrate <=> Glyoxylate. Isocitrate <=> Succinate + Glyoxylate (R00479, EC 4.1.3.1). Catalysed by isocitrate/methylisocitrate lyase: DPH57_02610, DPH57_05060.
5) Acetyl-CoA + Glyoxylate <=> (S)-Malate. (S)-Malate + CoA <=> Acetyl-CoA + H2O + Glyoxylate (R00472, EC 2.3.3.9). Catalysed by malate synthase: DPH57_07075.
6) (S)-Malate <=> Oxaloacetate. Reaction R00342 (DPH57_00785), as in step 10 of module M00009.

Threonine biosynthesis, aspartate => homoserine => threonine (module M00018, complete in this genome):
1) L-Aspartate <=> 4-Phospho-L-aspartate. Reaction R00480 (DPH57_09650), as in step 1 of module M00016.
2) 4-Phospho-L-aspartate <=> L-Aspartate 4-semialdehyde. Reaction R02291 (asd), as in step 2 of module M00016.
